100 (emmaatlls/git_repository_emma): Sulfur metabolism
Organism: an organism or community that the file does not name
3 reactions and 4 genes.
The model file names no subsystems; reactions are grouped by the subsystem or pathway that their identifiers have in BiGG, VMH, KEGG or MetaCyc, so a group may be only a fragment of its pathway.

reaction | equation | compartment | EC | gene rule | PMID
APSR: Adenosine 5'-phosphosulfate reductase; | Adenosine 5'-phosphosulfate + Reduced thioredoxin -> AMP + 2 H+ + Sulfite + Oxidized thioredoxin | cytosol | 1.8.4.10 | DNMBOK_00849 or DNMBOK_01024 or DNMBOK_01154 or DNMBOK_02467 | -
FDMOtau: FMNH2 dependent monooxygenase | Reduced FMN + O2 + Taurine -> Aminoacetaldehyde + FMN C17H19N4O9P + H2O + H+ + Sulfite | cytosol | - | - | -
MSULR: Metanesulfonate reductase  NADPH2 | Methanethiol + 3 H2O + 3 NADP+ <-> 4 H+ + Methanesulfonate + 3 NADPH | cytosol | 1.8.2.2 | - | -

Genes: DNMBOK_00849, DNMBOK_01024, DNMBOK_01154, DNMBOK_02467